Path2Models BMID000000142640: Amino sugar and nucleotide sugar metabolism
Organism: Helicobacter pylori (strain 908)
24 reactions and 20 genes.
The model assigns no subsystems; reactions are grouped by the KEGG pathway of their KEGG reaction, so a group may be only a fragment of its pathway. Arrows are two-way because the pipeline did not curate directions.

1. UTP:alpha-D-glucose-1-phosphate uridylyltransferase (MNXR37123_i), EC 2.7.7.9
   H(+) + diphosphate(3-) + UDP-D-glucose(2-) <=> H(+) + UTP (3-) + alpha-D-glucose 1-phosphate(2-)  (intracellular)
   Genes: hp908_0659

2. alpha-D-Glucose 1-phosphate 1,6-phosphomutase (MNXR34277_i), EC 5.4.2.10, 5.4.2.2, 5.4.2.5, 5.4.2.6, 5.4.2.8
   alpha-D-glucose 6-phosphate(2-) <=> alpha-D-glucose 1-phosphate(2-)  (intracellular)
   Genes: hp908_1275

3. UTP:N-acetyl-alpha-D-glucosamine-1-phosphate uridylyltransferase (MNXR5200_i), EC 2.7.7.23
   H(+) + diphosphate(3-) + UDP-N-acetyl-alpha-D-glucosamine(2-) <=> H(+) + UTP (3-) + N-acetyl-alpha-D-glucosamine 1-phosphate(2-)  (intracellular)
   Genes: hp908_0691

4. Acetyl-CoA:D-glucosamine-1-phosphate N-acetyltransferase (MNXR2417_i), EC 2.3.1.157
   H(+) + CoA + N-acetyl-alpha-D-glucosamine 1-phosphate(2-) <=> acetyl-CoA(4-) + alpha-D-glucosamine 1-phosphate(1-)  (intracellular)
   Genes: hp908_0691

5. acetyl-CoA:UDP-4-amino-4,6-dideoxy-N-acetyl-beta-L-altrosamine 4-N-acetyltransferase (MNXR61241_i), EC 2.3.1.202
   H(+) + CoA + UDP-2,4-diacetamido-2,4,6-trideoxy-beta-L-altrose <=> acetyl-CoA(4-) + UDP-4-amino-4,6-dideoxy-N-acetyl-beta-L-altrosamine  (intracellular)
   Genes: hp908_0343

6. UDP-4-amino-4,6-dideoxy-N-acetyl-beta-L-altrosamine:2-oxoglutarate aminotransferase (MNXR61237_i), EC 2.6.1.92
   2-oxoglutarate + UDP-4-amino-4,6-dideoxy-N-acetyl-beta-L-altrosamine <=> UDP-2-acetamido-2,6-dideoxy-beta-L-arabino-hex-4-ulose + L-glutamate  (intracellular)
   Genes: hp908_1081

7. UDP-N-acetylglucosamine hydro-lyase (inverting; UDP-2-acetamido-2,6-dideoxy-beta-L-arabino-hexos-4-ulose-forming) (MNXR13250_i), EC 4.2.1.115
   UDP-N-acetyl-alpha-D-glucosamine(2-) <=> UDP-2-acetamido-2,6-dideoxy-beta-L-arabino-hex-4-ulose + H2O  (intracellular)
   Genes: hp908_0855

8. L-glutamine:D-fructose-6-phosphate isomerase (deaminating) (MNXR37162_i), EC 2.6.1.16
   L-glutamine zwitterion + beta-D-fructofuranose 6-phosphate(2-) <=> 2-ammonio-2-deoxy-D-glucopyranose 6-phosphate(1-) + L-glutamate  (intracellular)
   Genes: hp908_1518 or hp908_1259

9. D-Glucosamine 1-phosphate 1,6-phosphomutase (MNXR4183_i), EC 5.4.2.10, 5.4.2.2
   alpha-D-glucosamine 1-phosphate(1-) <=> 2-ammonio-2-deoxy-D-glucopyranose 6-phosphate(1-)  (intracellular)
   Genes: hp908_0083

10. D-glucosamine-6-phosphate aminohydrolase (ketol isomerizing) (MNXR37125_i), EC 3.5.99.6
   H2O + 2-ammonio-2-deoxy-D-glucopyranose 6-phosphate(1-) <=> NH4(+) + beta-D-fructofuranose 6-phosphate(2-)  (intracellular)
   Genes: hp908_1259 or hp908_1518

11. alpha-D-Glucose 6-phosphate ketol-isomerase (MNXR35757_i), EC 5.3.1.9
   beta-D-fructofuranose 6-phosphate(2-) <=> alpha-D-glucose 6-phosphate(2-)  (intracellular)
   Genes: hp908_1164

12. ATP:alpha-D-glucose 6-phosphotransferase (MNXR14890_i), EC 2.7.1.1, 2.7.1.2
   H(+) + alpha-D-glucose 6-phosphate(2-) + ADP <=> ATP + alpha-D-glucose  (intracellular)
   Genes: hp908_1095

13. Polyphosphate:D-glucose 6-phosphotransferase (MNXR14977_i), EC 2.7.1.63
   an oligophosphate + alpha-D-glucose <=> an oligophosphate + alpha-D-glucose 6-phosphate(2-)  (intracellular)
   Genes: hp908_1095

14. D-mannose 6-phosphate 1,6-phosphomutase (MNXR4351_i), EC 5.4.2.8
   alpha-D-mannose 1-phosphate(2-) <=> D-mannopyranose 6-phosphate(2-)  (intracellular)
   Genes: hp908_1275

15. GDP-L-fucose:NADP+ 4-oxidoreductase (3,5-epimerizing) (MNXR2597_i), EC 1.1.1.271
   H(+) + GDP-4-dehydro-6-deoxy-alpha-D-mannose(2-) + NADPH <=> GDP-beta-L-fucose(2-) + NADP(+)  (intracellular)
   Genes: hp908_0048

16. UDP-N-acetylmuramate:NADP+ oxidoreductase (MNXR55988_i), EC 1.1.1.158
   H(+) + UDP-N-acetyl-3-O-(1-carboxylatovinyl)-alpha-D-glucosamine + NADPH <=> NADP(+) + UDP-N-acetyl-alpha-D-muramate  (intracellular)
   Genes: hp908_1402

17. UDP-N-acetylmuramate:NADP+ oxidoreductase (MNXR56251_i), EC 1.1.1.158
   H(+) + NADH(2-) + UDP-N-acetyl-3-O-(1-carboxylatovinyl)-alpha-D-glucosamine <=> UDP-N-acetyl-alpha-D-muramate + NAD(+)  (intracellular)
   Genes: hp908_1402

18. UDP-N-acetyl-2-amino-2-deoxy-alpha-D-glucuronate:NAD+ 3-oxidoreductase (MNXR61390_i), EC 1.1.1.-, 1.1.1.335
   H(+) + NADH(2-) + UDP-2-acetamido-2-deoxy-alpha-D-ribo-hex-3-uluronate <=> UDP-N-2-acetamido-2-deoxy-alpha-D-glucuronate + NAD(+)  (intracellular)
   Genes: hp908_0688

19. GDP-mannose 4,6-hydro-lyase (GDP-4-dehydro-6-deoxy-D-mannose-forming) (MNXR2783_i), EC 4.2.1.47
   H2O + GDP-4-dehydro-6-deoxy-alpha-D-mannose(2-) <=> GDP-alpha-D-mannose  (intracellular)
   Genes: hp908_0046

20. UDP-glucose 4-epimerase (MNXR55998_i), EC 5.1.3.2
   UDP-D-glucose(2-) <=> UDP-alpha-D-galactose  (intracellular)
   Genes: hp908_1086

21. CTP:N-acetylneuraminate cytidylyltransferase (MNXR1223_i), EC 2.7.7.43
   H(+) + diphosphate(3-) + CMP-N-acetyl-beta-neuraminate <=> N-acetylneuraminate + CTP(3-)  (intracellular)
   Genes: hp908_0341 or hp908_0342

22. CTP:N-glycoloylneuraminate cytidylyltransferase (MNXR15600_i), EC 2.7.7.43
   H(+) + diphosphate(3-) + CMP-N-glycoloyl-beta-neuraminate(2-) <=> N-glycoloylneuraminate + CTP(3-)  (intracellular)
   Genes: hp908_0341 or hp908_0342

23. Phosphoenolpyruvate:UDP-N-acetyl-D-glucosamine 1-carboxyvinyl-transferase (MNXR55980_i), EC 2.5.1.7
   UDP-N-acetyl-alpha-D-glucosamine(2-) + phosphoenolpyruvate <=> UDP-N-acetyl-3-O-(1-carboxylatovinyl)-alpha-D-glucosamine + phosphate  (intracellular)
   Genes: hp908_0661

24. phosphoenolpyruvate:2,4-bis(acetylamino)-2,4,6-trideoxy-beta-L-altropyranose transferase (phosphate-hydrolysing, 2,7-acetylamino-transfering, 2-carboxy-2-oxoethyl-forming) (MNXR19043_i), EC 2.5.1.97
   H2O + 2,4-diacetamido-2,4,6-trideoxy-beta-L-altrose + phosphoenolpyruvate <=> pseudaminate + phosphate  (intracellular)
   Genes: hp908_0187

Genes: hp908_1164, hp908_1275, hp908_1095, hp908_0659, hp908_0048, hp908_0046, hp908_1086, hp908_1518, hp908_1259, hp908_0691, hp908_0341, hp908_0342, hp908_0083, hp908_0661, hp908_1402, hp908_0855, hp908_1081, hp908_0343, hp908_0187, hp908_0688